One subsystem of AGORA2 Klebsiella pneumoniae subsp pneumoniae LZ, a genome-scale metabolic model of Klebsiella pneumoniae subsp pneumoniae LZ, version 2.01: 10 reactions and 4 genes.
Reactions are grouped by the subsystem they have in other AGORA2 strains.

1. 2-fluorobenzoate,NADH:oxygen oxidoreductase (1,2-hydroxylating)
   2-Fluorobenzoate + H+ + NADH + O2 → 2-Fluorocyclohexadiene-cis,cis-1,2-diol-1-carboxylate + NAD+  (cytoplasm)
   Genes: WP_004151769.1

2. 2-fluorobenzoate,NADH:oxygen oxidoreductase (1,2-hydroxylating)
   2-Fluorobenzoate + H+ + NADH + O2 → 6-Fluorocyclohexadiene-cis,cis-1,2-diol-1-carboxylate + NAD+  (cytoplasm)
   Genes: WP_004151769.1

3. 3-fluorobenzoate,NADH:oxygen oxidoreductase (1,2-hydroxylating)
   3-Fluorobenzoate + H+ + NADH + O2 → 3-Fluorocyclohexadiene-cis,cis-1,2-diol-1-carboxylate + NAD+  (cytoplasm)
   Genes: WP_004151769.1

4. 3-fluorocyclohexadiene-cis,cis-1,2-diol-1-carboxylate:NAD+oxidoreductase (decarboxylating)
   3-Fluorocyclohexadiene-cis,cis-1,2-diol-1-carboxylate + NAD+ → 3-Fluorocatechol + CO2 + NADH  (cytoplasm)
   Genes: WP_016946822.1

5. 3-fluorocatechol:oxygen 1,2-oxidoreductase
   3-Fluorocatechol + O2 ⇌ 2-Fluoro-cis,cis-muconate + 2 H+  (cytoplasm)
   Genes: Y1W_RS0111780 or WP_016946750.1

6. 3-fluorobenzoate,NADH:oxygen oxidoreductase (1,2-hydroxylating)
   3-Fluorobenzoate + H+ + NADH + O2 → 5-Fluorocyclohexadiene-cis,cis-1,2-diol-1-carboxylate + NAD+  (cytoplasm)
   Genes: WP_004151769.1

7. 5-Fluorocyclohexadiene-cis,cis-1,2-diol-1-carboxylate:NAD+oxidoreductase (decarboxylating)
   5-Fluorocyclohexadiene-cis,cis-1,2-diol-1-carboxylate + NAD+ ⇌ 4-Fluorocatechol + CO2 + NADH  (cytoplasm)
   Genes: WP_016946822.1

8. 4-fluorocyclohexadiene-cis,cis-1,2-diol-1-carboxylate:NAD+oxidoreductase (decarboxylating)
   4-Fluorocyclohexadiene-cis,cis-1,2-diol-1-carboxylate + NAD+ ⇌ 4-Fluorocatechol + CO2 + NADH  (cytoplasm)
   Genes: WP_016946822.1

9. 4-fluorocatechol:oxygen 1,2-oxidoreductase
   4-Fluorocatechol + O2 ⇌ 3-Fluoro-cis,cis-muconate + 2 H+  (cytoplasm)
   Genes: Y1W_RS0111780 or WP_016946750.1

10. 4-fluorobenzoate,NADH:oxygen oxidoreductase (1,2-hydroxylating)
   4-Fluorobenzoate + H+ + NADH + O2 → 4-Fluorocyclohexadiene-cis,cis-1,2-diol-1-carboxylate + NAD+  (cytoplasm)
   Genes: WP_004151769.1

Genes: WP_004151769.1, WP_016946822.1, Y1W_RS0111780, WP_016946750.1

Subsystem: Fluorobenzoate degradation